Triacylglycerol Degradation TG(22:1(13Z)/20:1(13Z)/18:3(9Z,12Z,15Z)) (SMP0014168, PW015032)

Organism: Arabidopsis thaliana
Category: Metabolite Pathway / Metabolic

Description:
In higher plants, the primary seed storage reserve is triacylglycerol rather than carbohydrates. Thus, triacylglycerol degradation is an important pathway from which plants obtain energy for growth. First, triacylglycerol lipase, an enzyme localized to the oil body (storage vacuole) membrane, catalyzes the conversion of a triglyceride into a 1,2-diglyceride. Second, the predicted enzyme diglyceride lipase (coloured orange in the image) is theorized to catalyze the conversion of a 1,2-diglyceride iinto a 2-acylglycerol. Third, a 2-acylglycerol is spontaneously converted into a 1-monoglyceride. Fourth, acylhydrolase catalyzes the conversion of a 1-monoglyceride into glycerol. Fifth, glycerol kinase catalyzes the conversion of glycerol into glycerol 3-phosphate. Sixth, glycerol-3-phosphate dehydrogenase (coloured dark green in the image), localized to the mitochondrial inner membrane, catalyzes the conversion of glycerol 3-phosphate into glycerone phosphate.

Reactions:
1. Water + TG(22:1(13Z)/20:1(13Z)/18:3(9Z,12Z,15Z)) => DG(22:1(13Z)/20:1(13Z)/0:0) + Alpha-Linolenic acid + Hydrogen Ion; catalyst: triacylglycerol lipase (SDP1); EC 3.1.1.3
2. Water + DG(22:1(13Z)/20:1(13Z)/0:0) => Hydrogen Ion + MG(0:0/20:1(13Z)/0:0) + Erucic acid; catalyst: diglyceride lipase (?); EC 3.1.1.34/3.1.1.79
3. MG(0:0/20:1(13Z)/0:0) => MG(20:1(13Z)/0:0/0:0); spontaneous
4. Water + MG(20:1(13Z)/0:0/0:0) => Glycerol + Paullinic acid + Hydrogen Ion; catalyst: acylhydrolase (DSEL); EC 3.1.1.23
5. Glycerol + Adenosine triphosphate <=> Adenosine diphosphate + Hydrogen Ion + Glycerol 3-phosphate; catalyst: glycerol kinase (NHO1); EC 2.7.1.30
6. Transport: Glycerol 3-phosphate [Cytosol] => Glycerol 3-phosphate [Mitochondrial Inner Membrane]; transporter: glycerol 3-phosphate transporter (?)
7. Glycerol 3-phosphate + an electron-transfer quinone => Glycerone phosphate + electron-transfer quinol; catalyst: glycerol-3-phosphate dehydrogenase (SDP6); EC 1.1.5.3

Linked pathways:
diacylglycerol and triacylglycerol biosynthesis via TG(22:1(13Z)/20:1(13Z)/18:3(9Z,12Z,15Z))

Proteins:
glycerol kinase (NHO1, Q9M8L4); acylhydrolase (DSEL, O49523); glycerol 3-phosphate transporter (?, Z0Z000); glycerol-3-phosphate dehydrogenase (SDP6, Q9SS48); diglyceride lipase (?, Z0Z000); triacylglycerol lipase (SDP1, Q9LZA6)

Metabolites:
Adenosine diphosphate; Adenosine triphosphate; Alpha-Linolenic acid; DG(22:1(13Z)/20:1(13Z)/0:0); Erucic acid; Glycerol; Glycerol 3-phosphate; Glycerone phosphate; Hydrogen Ion; MG(0:0/20:1(13Z)/0:0); MG(20:1(13Z)/0:0/0:0); Paullinic acid; TG(22:1(13Z)/20:1(13Z)/18:3(9Z,12Z,15Z)); Water; an electron-transfer quinone; electron-transfer quinol

References:
PMID 22303259, PMID 21477884, PMID 14756771, PMID 12586344, PMID 11130712, PMID 27862469, PMID 11130713